Alternate Carbon Metabolism in an organism or community that the file does not name
Subsystem of Generated by getModelFromHomology using iTO977 and KEGG (ModelSEED/ModelSEEDDatabase), a genome-scale metabolic model of an organism or community that the file does not name. It holds 5 reactions.

1. D-arabinose 1-dehydrogenase (NAD)
   NAD(+) + D-arabinose => NADH + D-arabinono-1,4-lactone  (cytoplasm)

2. 1,6-beta-glucan synthase
   UDP-glucose => UDP + 1,6-beta-D-Glucan  (cytoplasm)

3. (R)-Lactate:ferricytochrome-c 2-oxidoreductase, EC 1.1.2.4
   2 ferricytochrome c [mitochondrion] + (R)-lactate [cytoplasm] => 2 H(+) [mitochondrion] + pyruvate [cytoplasm] + 2 ferrocytochrome c [mitochondrion]

4. glucan 1,4-alpha-glucosidase, EC 3.2.1.33
   glycogen => alpha-D-glucose  (cytoplasm)

5. glucan 1,4-alpha-glucosidase, EC 3.2.1.33
   maltose => 2 alpha-D-glucose  (cytoplasm)